A KEGG organism pathway
Organism: Mirounga angustirostris (Northern elephant seal) (Eukaryotes > Animals > Mammals > Carnivora)
Projected from a reference pathway through KEGG orthologs, so not all of it need apply to this organism.
Only part of this genome's gene assignments is listed here.

[Reaction sequence 1 (genes listed for only part of it)]
(1) Glycine => 5-Aminolevulinate. Succinyl-CoA + Glycine <=> 5-Aminolevulinate + CoA + CO2 (R00830, EC 2.3.1.37). Catalysed by 5-aminolevulinate synthase: ALAS1 (123833740), ALAS2 (123846811).
(2) 5-Aminolevulinate => Porphobilinogen. 2 5-Aminolevulinate <=> Porphobilinogen + 2 H2O (R00036, EC 4.2.1.24). Catalysed by porphobilinogen synthase: ALAD (123849925).
(3) Porphobilinogen => Hydroxymethylbilane. 4 Porphobilinogen + H2O <=> Hydroxymethylbilane + 4 Ammonia (R00084, EC 2.5.1.61). Catalysed by hydroxymethylbilane synthase: HMBS (123857742).
(4) Hydroxymethylbilane => Uroporphyrinogen III. Hydroxymethylbilane <=> Uroporphyrinogen III + H2O (R03165, EC 4.2.1.75). Catalysed by uroporphyrinogen-III synthase: UROS (123846944).
(5) Uroporphyrinogen III => Coproporphyrinogen III. Uroporphyrinogen III <=> Coproporphyrinogen III + 4 CO2 (R03197, EC 4.1.1.37). Catalysed by uroporphyrinogen decarboxylase: UROD (123859677).
(6) Coproporphyrinogen III => Protoporphyrinogen IX. Coproporphyrinogen III + Oxygen <=> Protoporphyrinogen IX + 2 CO2 + 2 H2O (R03220, EC 1.3.3.3). Catalysed by coproporphyrinogen III oxidase: CPOX (123863322).
(7) Protoporphyrinogen IX => Protoporphyrin. Protoporphyrinogen IX + 3 Oxygen <=> Protoporphyrin + 3 Hydrogen peroxide (R03222, EC 1.3.3.4). Catalysed by protoporphyrinogen/coproporphyrinogen III oxidase: PPOX (123845872).
(8) Protoporphyrin => Heme. Reaction R00310.

[Reaction sequence 2 (genes listed for only part of it)]
(1) D-Glucose 1-phosphate => UDP-glucose. UTP + D-Glucose 1-phosphate <=> Diphosphate + UDP-glucose (R00289, EC 2.7.7.9). Catalysed by UTP--glucose-1-phosphate uridylyltransferase: UGP2 (123851248).
(2) UDP-glucose => UDP-glucuronate. UDP-glucose + H2O + 2 NAD+ <=> UDP-glucuronate + 2 NADH + 2 H+ (R00286, EC 1.1.1.22). Catalysed by UDPglucose 6-dehydrogenase: UGDH (123848633).
(3) UDP-glucuronate => beta-D-Glucuronoside. UDP-glucuronate + ROH <=> UDP + beta-D-Glucuronoside (R01383, EC 2.4.1.17). Catalysed by glucuronosyltransferase: 123838279, 123841370, 123847624.
(4) beta-D-Glucuronoside => D-Glucuronate. H2O + beta-D-Glucuronoside <=> D-Glucuronate + Alcohol (R01478, EC 3.2.1.31). Catalysed by beta-glucuronidase: GUSB (123844696).
(5) D-Glucuronate => L-Gulonate. L-Gulonate + NADP+ <=> D-Glucuronate + NADPH + H+ (R01481, EC 1.1.1.2). Catalysed by alcohol dehydrogenase (NADP+): AKR1A1 (123859664).
(6) L-Gulonate => L-Gulono-1,4-lactone. L-Gulono-1,4-lactone + H2O <=> L-Gulonate (R02933, EC 3.1.1.17). Catalysed by gluconolactonase: RGN (123845867).
(7) L-Gulono-1,4-lactone => Ascorbate. Reaction R03184 then R00647 or R10053.

[Reaction sequence 3]
(1) IMP => N6-(1,2-Dicarboxyethyl)-AMP. GTP + IMP + L-Aspartate <=> GDP + Orthophosphate + N6-(1,2-Dicarboxyethyl)-AMP (R01135, EC 6.3.4.4). Catalysed by adenylosuccinate synthase: ADSS2 (123846301), ADSS1 (123861960).
(2) N6-(1,2-Dicarboxyethyl)-AMP => AMP. N6-(1,2-Dicarboxyethyl)-AMP <=> Fumarate + AMP (R01083, EC 4.3.2.2). Catalysed by adenylosuccinate lyase: ADSL (123843227).
(3) AMP => ADP. ATP + AMP <=> 2 ADP (R00127, EC 2.7.4.3). Catalysed by adenylate kinase: 123843031, AK6 (123854518). Alternatively: Nucleoside triphosphate + AMP <=> NDP + ADP (R00333, EC 2.7.4.10). Catalysed by nucleoside-triphosphate--adenylate kinase: AK3 (123849513).
(4) ADP => ATP. ATP + NDP <=> ADP + Nucleoside triphosphate (R00331, EC 2.7.4.6). Catalysed by nucleoside-diphosphate kinase: NME7 (123846261).

[Reaction sequence 4]
(1) UMP <=> UDP. ATP + UMP <=> ADP + UDP (R00158, EC 2.7.4.14). Catalysed by UMP-CMP kinase: CMPK1 (123859637).
(2) UDP <=> UTP. ATP + UDP <=> ADP + UTP (R00156, EC 2.7.4.6). Catalysed by nucleoside-diphosphate kinase: NME7.
(3) UTP => CTP. ATP + UTP + Ammonia <=> ADP + Orthophosphate + CTP (R00571, EC 6.3.4.2). Catalysed by CTP synthase: CTPS2 (123844595), CTPS1 (123859739). Alternatively: ATP + UTP + L-Glutamine + H2O <=> ADP + Orthophosphate + CTP + L-Glutamate (R00573, EC 6.3.4.2). Catalysed by CTP synthase: CTPS2, CTPS1.
(4) CTP <=> CDP. ATP + CDP <=> ADP + CTP (R00570, EC 2.7.4.6). Catalysed by nucleoside-diphosphate kinase: NME7.

[Reaction sequence 5 (genes listed for only part of it)]
(1) L-Tryptophan => L-Formylkynurenine. L-Tryptophan + Oxygen <=> L-Formylkynurenine (R00678, EC 1.13.11.52). Catalysed by indoleamine 2,3-dioxygenase: IDO1 (123847964), IDO2 (123847965).
(2) L-Formylkynurenine => L-Kynurenine. Reaction R01959.
(3) L-Kynurenine => 3-Hydroxy-L-kynurenine. Reaction R01960.
(4) 3-Hydroxy-L-kynurenine => 3-Hydroxyanthranilate. 3-Hydroxy-L-kynurenine + H2O <=> 3-Hydroxyanthranilate + L-Alanine (R02668, EC 3.7.1.3). Catalysed by kynureninase: KYNU (123839445).
(5) 3-Hydroxyanthranilate => 2-Amino-3-carboxymuconate semialdehyde. 3-Hydroxyanthranilate + Oxygen <=> 2-Amino-3-carboxymuconate semialdehyde (R02665, EC 1.13.11.6). Catalysed by 3-hydroxyanthranilate 3,4-dioxygenase: HAAO (123851373).
(6) 2-Amino-3-carboxymuconate semialdehyde => Quinolinate. Quinolinate + H2O <=> 2-Amino-3-carboxymuconate semialdehyde (R04293). Non-enzymatic.
(7) Quinolinate => Nicotinate D-ribonucleotide. Reaction R03348.
(8) Nicotinate D-ribonucleotide => Deamino-NAD+. ATP + Nicotinate D-ribonucleotide <=> Diphosphate + Deamino-NAD+ (R03005, EC 2.7.7.1, 2.7.7.18). Catalysed by nicotinamide mononucleotide adenylyltransferase: 123842899, NMNAT2 (123846162), NMNAT1 (123860094), NMNAT3 (123863774).
(9) Deamino-NAD+ => NAD+. ATP + Deamino-NAD+ + L-Glutamine + H2O <=> AMP + Diphosphate + NAD+ + L-Glutamate (R00257, EC 6.3.5.1). Catalysed by NAD+ synthase (glutamine-hydrolysing): NADSYN1 (123856854).

[Reaction sequence 6]
(1) L-Glutamate => gamma-L-Glutamyl-L-cysteine. ATP + L-Glutamate + L-Cysteine <=> ADP + Orthophosphate + gamma-L-Glutamyl-L-cysteine (R00894, EC 6.3.2.2). Catalysed by glutamate---cysteine ligase catalytic subunit: GCLC (123837814); glutamate---cysteine ligase regulatory subunit: GCLM (123859375).
(2) gamma-L-Glutamyl-L-cysteine => Glutathione. ATP + gamma-L-Glutamyl-L-cysteine + Glycine <=> ADP + Orthophosphate + Glutathione (R00497, EC 6.3.2.3). Catalysed by glutathione synthase: GSS (123851713).

[Reaction sequence 7]
(1) Octanoyl-[acp] => [Glycine cleavage system H]-N6-octanoyl-L-lysine. Octanoyl-[acp] + Glycine cleavage system H <=> [Glycine cleavage system H]-N6-octanoyl-L-lysine + Acyl-carrier protein (R12428, EC 2.3.1.181). Catalysed by lipoyl(octanoyl) transferase 2: LIPT2 (123856678).
(2) [Glycine cleavage system H]-N6-octanoyl-L-lysine => Dihydrolipoylprotein. [Glycine cleavage system H]-N6-octanoyl-L-lysine + [Fe-S] cluster scaffold protein carrying a [4Fe-4S]2+ cluster + 2 S-Adenosyl-L-methionine + 2 Reduced [2Fe-2S] ferredoxin + 8 H+ <=> Dihydrolipoylprotein + [Fe-S] cluster scaffold protein + 2 Hydrogen sulfide + 4 Fe2+ + 2 L-Methionine + 2 5'-Deoxyadenosine + 2 Oxidized [2Fe-2S] ferredoxin (R12424, EC 2.8.1.8). Catalysed by lipoyl synthase: LIAS (123848634).

[Reaction sequence 8]
(1) Pantothenate => D-4'-Phosphopantothenate. ATP + Pantothenate <=> ADP + D-4'-Phosphopantothenate (R03018, EC 2.7.1.33). Catalysed by type II pantothenate kinase: PANK1 (123847098), PANK2 (123851586), PANK3 (123861986).
(2) D-4'-Phosphopantothenate => (R)-4'-Phosphopantothenoyl-L-cysteine. ATP + D-4'-Phosphopantothenate + L-Cysteine <=> AMP + Diphosphate + (R)-4'-Phosphopantothenoyl-L-cysteine (R04230, EC 6.3.2.51). Catalysed by phosphopantothenate---cysteine ligase (ATP): PPCS (123859728).
(3) (R)-4'-Phosphopantothenoyl-L-cysteine => Pantetheine 4'-phosphate. (R)-4'-Phosphopantothenoyl-L-cysteine <=> Pantetheine 4'-phosphate + CO2 (R03269, EC 4.1.1.36). Catalysed by phosphopantothenoylcysteine decarboxylase: PPCDC (123861003).
(4) Pantetheine 4'-phosphate => Dephospho-CoA. ATP + Pantetheine 4'-phosphate <=> Diphosphate + Dephospho-CoA (R03035, EC 2.7.7.3). Catalysed by phosphopantetheine adenylyltransferase / dephospho-CoA kinase: COASY (123853979).
(5) Dephospho-CoA => CoA. ATP + Dephospho-CoA <=> ADP + CoA (R00130, EC 2.7.1.24). Catalysed by phosphopantetheine adenylyltransferase / dephospho-CoA kinase: COASY.

[Reaction sequence 9 (genes listed for only part of it)]
(1) GTP => (8S)-3',8-Cyclo-7,8-dihydroguanosine 5'-triphosphate. Reaction R09394.
(2) (8S)-3',8-Cyclo-7,8-dihydroguanosine 5'-triphosphate => Precursor Z. Reaction R11372.
(3) Precursor Z => Molybdopterin. Precursor Z + 2 Thiocarboxy-[sulfur-carrier protein] <=> Molybdopterin + 2 Sulfur-carrier protein (R09395, EC 2.8.1.12). Catalysed by molybdopterin synthase catalytic subunit: MOCS2 (123863703).
(4) Molybdopterin => Adenylated molybdopterin. ATP + Molybdopterin <=> Diphosphate + Adenylated molybdopterin (R09726, EC 2.7.7.75). Catalysed by gephyrin: GPHN (123861704).
(5) Adenylated molybdopterin => Molybdoenzyme molybdenum cofactor. Adenylated molybdopterin + Molybdate <=> Molybdoenzyme molybdenum cofactor + AMP + H2O (R09735, EC 2.10.1.1). Catalysed by gephyrin: GPHN.

[Reaction sequence 10 (genes listed for only part of it)]
(1) Tetrahydrofolate => 5,10-Methylenetetrahydrofolate. 5,10-Methylenetetrahydrofolate + Glycine + H2O <=> Tetrahydrofolate + L-Serine (R00945, EC 2.1.2.1). Catalysed by glycine hydroxymethyltransferase: SHMT2 (123843606), SHMT1 (123854464).
(2) 5,10-Methylenetetrahydrofolate <=> 5,10-Methenyltetrahydrofolate. Reaction R01220 or R01218.
(3) 5,10-Methenyltetrahydrofolate <=> 10-Formyltetrahydrofolate. Reaction R01655.
(4) 10-Formyltetrahydrofolate => Tetrahydrofolate. Tetrahydrofolate + Formate + ATP <=> ADP + Orthophosphate + 10-Formyltetrahydrofolate (R00943, EC 6.3.4.3). Catalysed by monofunctional C1-tetrahydrofolate synthase, mitochondrial: MTHFD1L (123836734).

[Further reactions]
L-Glutamate => L-Glutamyl-tRNA(Glu). tRNA(Glu) + L-Glutamate + ATP <=> L-Glutamyl-tRNA(Glu) + Diphosphate + AMP (R05578, EC 6.1.1.17). Catalysed by glutamyl-tRNA synthetase: EARS2 (123844552); bifunctional glutamyl/prolyl-tRNA synthetase: EPRS1 (123845935).
Malonyl-[acp] methyl ester => 3-Ketoglutaryl-[acp] methyl ester. Malonyl-[acp] methyl ester + Malonyl-[acyl-carrier protein] <=> 3-Ketoglutaryl-[acp] methyl ester + CO2 + Acyl-carrier protein (R10115, EC 2.3.1.179). Catalysed by 3-oxoacyl-[acyl-carrier-protein] synthase II: OXSM (123863874).
Glutaryl-[acp] methyl ester => 3-Ketopimeloyl-[acp] methyl ester. Glutaryl-[acp] methyl ester + Malonyl-[acyl-carrier protein] <=> 3-Ketopimeloyl-[acp] methyl ester + CO2 + Acyl-carrier protein (R10119, EC 2.3.1.179). Catalysed by 3-oxoacyl-[acyl-carrier-protein] synthase II: OXSM.
Riboflavin => FMN. ATP + Riboflavin <=> ADP + FMN (R00549, EC 2.7.1.26). Catalysed by riboflavin kinase: RFK (123849572).
FMN => FAD. ATP + FMN <=> Diphosphate + FAD (R00161, EC 2.7.7.2). Catalysed by FAD synthetase: FLAD1 (123845754).
4-Hydroxybenzoate + all-trans-Polyprenyl diphosphate => 4-Hydroxy-3-polyprenylbenzoate. all-trans-Polyprenyl diphosphate + 4-Hydroxybenzoate <=> 4-Hydroxy-3-polyprenylbenzoate + Diphosphate (R05000, EC 2.5.1.39). Catalysed by 4-hydroxybenzoate polyprenyltransferase: COQ2 (123848444).
Cob(II)yrinate a,c diamide => Adenosyl cobyrinate a,c diamide. 2 ATP + 2 Cob(II)yrinate a,c diamide + [Reduced NADPH---hemoprotein reductase] <=> 2 Triphosphate + 2 Adenosyl cobyrinate a,c diamide + [Oxidized NADPH---hemoprotein reductase] (R12184, EC 2.5.1.17). Catalysed by cob(I)alamin adenosyltransferase: MMAB (123852987).
Coproporphyrinogen III => Coproporphyrin III. Coproporphyrinogen III + 3 Oxygen <=> Coproporphyrin III + 3 Hydrogen peroxide (R04178, EC 1.3.3.15). Catalysed by protoporphyrinogen/coproporphyrinogen III oxidase: PPOX.
3,4-Dihydroxy-5-polyprenylbenzoate => 3-Methoxy-4-hydroxy-5-polyprenylbenzoate. 3,4-Dihydroxy-5-polyprenylbenzoate + S-Adenosyl-L-methionine <=> 3-Methoxy-4-hydroxy-5-polyprenylbenzoate + S-Adenosyl-L-homocysteine (R08771, EC 2.1.1.114). Catalysed by polyprenyldihydroxybenzoate methyltransferase / 3-demethylubiquinol 3-O-methyltransferase: COQ3 (123837961).
2-Polyprenyl-3-methyl-6-methoxy-1,4-benzoquinone => 2-Polyprenyl-3-methyl-5-hydroxy-6-methoxy-1,4-benzoquinone. 2-Polyprenyl-3-methyl-6-methoxy-1,4-benzoquinone + NADH + Oxygen <=> 2-Polyprenyl-3-methyl-5-hydroxy-6-methoxy-1,4-benzoquinone + NAD+ + H2O (R13408, EC 1.14.13.253). Catalysed by 3-demethoxyubiquinone 3-hydroxylase (NADH): COQ7 (123844504).
2-Polyprenyl-3-methyl-5-hydroxy-6-methoxy-1,4-benzoquinone => Ubiquinone. 2-Polyprenyl-3-methyl-5-hydroxy-6-methoxy-1,4-benzoquinone + S-Adenosyl-L-methionine <=> Ubiquinone + S-Adenosyl-L-homocysteine (R08781, EC 2.1.1.64). Catalysed by polyprenyldihydroxybenzoate methyltransferase / 3-demethylubiquinol 3-O-methyltransferase: COQ3.
D-Mannose 6-phosphate <=> D-Mannose 1-phosphate (R01818, EC 5.4.2.8). Catalysed by phosphomannomutase: PMM1 (123843203), PMM2 (123844445).
D-Mannose 1-phosphate => GDP-mannose. GTP + D-Mannose 1-phosphate <=> Diphosphate + GDP-mannose (R00885, EC 2.7.7.13). Catalysed by mannose-1-phosphate guanylyltransferase: GMPPB (123833794), GMPPA (123838829).
Dihydropteroate => Dihydrofolate. ATP + Dihydropteroate + L-Glutamate <=> ADP + Orthophosphate + Dihydrofolate (R02237, EC 6.3.2.17). Catalysed by folylpolyglutamate synthase: FPGS (123850026).
Dihydrofolate <=> Tetrahydrofolate. Tetrahydrofolate + NAD+ <=> Dihydrofolate + NADH + H+ (R00936, EC 1.5.1.3). Catalysed by dihydrofolate reductase: DHFR (123859528).
Dihydrofolate <=> Tetrahydrofolate. Tetrahydrofolate + NADP+ <=> Dihydrofolate + NADPH + H+ (R00939, EC 1.5.1.3). Catalysed by dihydrofolate reductase: DHFR.
2-Oxo-3-hydroxy-4-phosphobutanoate <=> O-Phospho-4-hydroxy-L-threonine. O-Phospho-4-hydroxy-L-threonine + 2-Oxoglutarate <=> 2-Oxo-3-hydroxy-4-phosphobutanoate + L-Glutamate (R05085, EC 2.6.1.52). Catalysed by phosphoserine aminotransferase: PSAT1 (123849587).
Pyridoxine phosphate => Pyridoxal phosphate. Pyridoxine phosphate + Oxygen <=> Hydrogen peroxide + Pyridoxal phosphate (R00278, EC 1.4.3.5). Catalysed by pyridoxamine 5'-phosphate oxidase: PNPO (123854074).
Thiamin monophosphate => Thiamine. Thiamin monophosphate + H2O <=> Thiamine + Orthophosphate (R02135, EC 3.1.3.1). Catalysed by alkaline phosphatase: ALPI (123838286), ALPL (123859996).
Thiamine => Thiamin diphosphate. ATP + Thiamine <=> AMP + Thiamin diphosphate (R00619, EC 2.7.6.2). Catalysed by thiamine pyrophosphokinase: TPK1 (123835210).
L-Glutamine => Carbamoyl phosphate. 2 ATP + L-Glutamine + HCO3- + H2O <=> 2 ADP + Orthophosphate + L-Glutamate + Carbamoyl phosphate (R00575, EC 6.3.5.5). Catalysed by carbamoyl-phosphate synthase / aspartate carbamoyltransferase / dihydroorotase: CAD (123850913).
Carbamoyl phosphate => N-Carbamoyl-L-aspartate. Carbamoyl phosphate + L-Aspartate <=> Orthophosphate + N-Carbamoyl-L-aspartate (R01397, EC 2.1.3.2). Catalysed by carbamoyl-phosphate synthase / aspartate carbamoyltransferase / dihydroorotase: CAD.
N-Carbamoyl-L-aspartate => (S)-Dihydroorotate. (S)-Dihydroorotate + H2O <=> N-Carbamoyl-L-aspartate (R01993, EC 3.5.2.3). Catalysed by carbamoyl-phosphate synthase / aspartate carbamoyltransferase / dihydroorotase: CAD.
Orotate + 5-Phospho-alpha-D-ribose 1-diphosphate => Orotidine 5'-phosphate. Orotidine 5'-phosphate + Diphosphate <=> Orotate + 5-Phospho-alpha-D-ribose 1-diphosphate (R01870, EC 2.4.2.10). Catalysed by uridine monophosphate synthetase: UMPS (123863461).
Orotidine 5'-phosphate => UMP. Orotidine 5'-phosphate <=> UMP + CO2 (R00965, EC 4.1.1.23). Catalysed by uridine monophosphate synthetase: UMPS.
L-Valine <=> 3-Methyl-2-oxobutanoic acid. L-Valine + 2-Oxoglutarate <=> 3-Methyl-2-oxobutanoic acid + L-Glutamate (R01214, EC 2.6.1.42). Catalysed by branched-chain amino acid aminotransferase: BCAT1 (123843900), BCAT2 (123855836).
3-Aminopropanal => beta-Alanine. 3-Aminopropanal + NAD+ + H2O <=> beta-Alanine + NADH + H+ (R00904, EC 1.2.1.3). Catalysed by aldehyde dehydrogenase (NAD+): ALDH3A2 (123840586), 123847815, ALDH1B1 (123849808), ALDH2 (123853072), ALDH16A1 (123855858).
[Lipoyl-carrier protein E2]-N6-octanoyl-L-lysine => Enzyme N6-(dihydrolipoyl)lysine. [Lipoyl-carrier protein E2]-N6-octanoyl-L-lysine + [Fe-S] cluster scaffold protein carrying a [4Fe-4S]2+ cluster + 2 S-Adenosyl-L-methionine + 2 Reduced [2Fe-2S] ferredoxin + 8 H+ <=> Enzyme N6-(dihydrolipoyl)lysine + [Fe-S] cluster scaffold protein + 2 Hydrogen sulfide + 4 Fe2+ + 2 L-Methionine + 2 5'-Deoxyadenosine + 2 Oxidized [2Fe-2S] ferredoxin (R12423, EC 2.8.1.8). Catalysed by lipoyl synthase: LIAS.
7,8-Dihydroneopterin 3'-triphosphate => 7,8-Dihydroneopterin. 7,8-Dihydroneopterin 3'-triphosphate + 3 H2O <=> 7,8-Dihydroneopterin + 3 Orthophosphate (R04620, EC 3.1.3.1). Catalysed by alkaline phosphatase: ALPI, ALPL.
Phylloquinol => Vitamin K1 epoxide. Gla protein + Vitamin K1 epoxide + H2O <=> Gla protein precursor + Phylloquinol + CO2 + Oxygen (R05144, EC 4.1.1.90). Catalysed by vitamin K-dependent gamma-carboxylase: GGCX (123851112).
Vitamin K1 epoxide => Phylloquinone. Phylloquinone + Oxidized dithiothreitol + H2O <=> Vitamin K1 epoxide + Dithiothreitol (R03511, EC 1.17.4.4). Catalysed by vitamin-K-epoxide reductase (warfarin-sensitive): VKORC1 (123844668), VKORC1L1 (123844697).
Phylloquinone => Phylloquinol. Phylloquinone + NADH + H+ <=> Phylloquinol + NAD+ (R03816, EC 1.6.5.2). Catalysed by NAD(P)H dehydrogenase (quinone): NQO1 (123840357).
Heme => Heme O. Heme + H2O + trans,trans-Farnesyl diphosphate <=> Heme O + Diphosphate (R07411, EC 2.5.1.141). Catalysed by heme o synthase: 123854503.
7,8-Dihydroneopterin 3'-triphosphate => 6-Pyruvoyltetrahydropterin. 7,8-Dihydroneopterin 3'-triphosphate <=> 6-Pyruvoyltetrahydropterin + Triphosphate (R04286, EC 4.2.3.12). Catalysed by 6-pyruvoyltetrahydropterin/6-carboxytetrahydropterin synthase: PTS (123857804), 123862500.
6-Pyruvoyltetrahydropterin => Tetrahydrobiopterin. Tetrahydrobiopterin + 2 NADP+ <=> 6-Pyruvoyltetrahydropterin + 2 NADPH + 2 H+ (R08208, EC 1.1.1.153). Catalysed by sepiapterin reductase: SPR (123851180).
Menaquinol => 2,3-Epoxymenaquinone. 2,3-Epoxymenaquinone + Gla protein + H2O <=> Menaquinol + Gla protein precursor + CO2 + Oxygen (R09991, EC 4.1.1.90). Catalysed by vitamin K-dependent gamma-carboxylase: GGCX.
2,3-Epoxymenaquinone => Menaquinone. 2,3-Epoxymenaquinone + Dithiothreitol <=> Menaquinone + Oxidized dithiothreitol + H2O (R09992, EC 1.17.4.4). Catalysed by vitamin-K-epoxide reductase (warfarin-sensitive): VKORC1, VKORC1L1.
Menaquinone => Menaquinol. Menaquinone + H+ + NADH <=> Menaquinol + NAD+ (R02964, EC 1.6.5.2). Catalysed by NAD(P)H dehydrogenase (quinone): NQO1.
NAD+ => NADP+. ATP + NAD+ <=> ADP + NADP+ (R00104, EC 2.7.1.23). Catalysed by NAD+ kinase: NADK2 (123833787), NADK (123860160).
Dihydrofolate <=> Folate. Dihydrofolate + NAD+ <=> Folate + NADH + H+ (R02235, EC 1.5.1.3). Catalysed by dihydrofolate reductase: DHFR.
Folate => Tetrahydrofolate. Tetrahydrofolate + 2 NAD+ <=> Folate + 2 NADH + 2 H+ (R00937, EC 1.5.1.3). Catalysed by dihydrofolate reductase: DHFR.
Tetrahydrofolate <=> THF-L-glutamate. ATP + Tetrahydrofolate + L-Glutamate <=> ADP + Orthophosphate + THF-L-glutamate (R00942, EC 6.3.2.17). Catalysed by folylpolyglutamate synthase: FPGS.
Folate => Tetrahydrofolate. Tetrahydrofolate + 2 NADP+ <=> Folate + 2 NADPH + 2 H+ (R00940, EC 1.5.1.3). Catalysed by dihydrofolate reductase: DHFR.
Dihydrofolate <=> Folate. Dihydrofolate + NADP+ <=> Folate + NADPH + H+ (R02236, EC 1.5.1.3). Catalysed by dihydrofolate reductase: DHFR.
Enzyme N6-(dihydrolipoyl)lysine <=> Enzyme N6-(lipoyl)lysine. Enzyme N6-(dihydrolipoyl)lysine + NAD+ <=> Enzyme N6-(lipoyl)lysine + NADH + H+ (R07618, EC 1.8.1.4). Catalysed by dihydrolipoyl dehydrogenase: DLD (123835706).
beta-Carotene => Retinal. beta-Carotene + Oxygen <=> 2 Retinal (R00032, EC 1.13.11.63). Catalysed by beta-carotene 15,15'-dioxygenase: BCO1 (123855983).
Pyridoxal <=> Pyridoxal phosphate. Pyridoxal phosphate + H2O <=> Pyridoxal + Orthophosphate (R00173, EC 3.1.3.74). Catalysed by pyridoxal phosphatase: PDXP (123843272); pyridoxal phosphate phosphatase PHOSPHO2: PHOSPHO2 (123840534).
Pyridoxal <=> Pyridoxal phosphate. ATP + Pyridoxal <=> ADP + Pyridoxal phosphate (R00174, EC 2.7.1.35). Catalysed by pyridoxine kinase: PDXK (123863151).
L-Methionine => S-Adenosyl-L-methionine. Orthophosphate + Diphosphate + S-Adenosyl-L-methionine <=> ATP + L-Methionine + H2O (R00177, EC 2.5.1.6). Catalysed by S-adenosylmethionine synthetase: MAT1A (123846596), MAT2A (123851113), MAT2B (123862069).
Nicotinate => Nicotinate D-ribonucleotide. Nicotinate D-ribonucleotide + Diphosphate + ADP + Orthophosphate <=> Nicotinate + 5-Phospho-alpha-D-ribose 1-diphosphate + ATP + H2O + H+ (R01724, EC 6.3.4.21). Catalysed by nicotinate phosphoribosyltransferase: NAPRT (123858663).
Cob(I)alamin => Cobamide coenzyme. ATP + Cob(I)alamin <=> Triphosphate + Cobamide coenzyme (R01492, EC 2.5.1.17). Catalysed by cob(I)alamin adenosyltransferase: MMAB.
Pyridoxine <=> Pyridoxine phosphate. ATP + Pyridoxine <=> ADP + Pyridoxine phosphate (R01909, EC 2.7.1.35). Catalysed by pyridoxine kinase: PDXK.
Pyridoxine <=> Pyridoxine phosphate. Pyridoxine + Orthophosphate <=> Pyridoxine phosphate + H2O (R01911, EC 3.1.3.74). Catalysed by pyridoxal phosphatase: PDXP; pyridoxal phosphate phosphatase PHOSPHO2: PHOSPHO2.
L-Cysteine => [Enzyme]-S-sulfanylcysteine. [Enzyme]-cysteine + L-Cysteine <=> [Enzyme]-S-sulfanylcysteine + L-Alanine (R07460, EC 2.8.1.7). Catalysed by cysteine desulfurase: NFS1 (123851732).
7,8-Dihydrobiopterin => Tetrahydrobiopterin. Tetrahydrobiopterin + NADP+ <=> 7,8-Dihydrobiopterin + NADPH + H+ (R11765, EC 1.5.1.3). Catalysed by dihydrofolate reductase: DHFR.
THF-polyglutamate <=> THF-polyglutamate. ATP + THF-polyglutamate(n) + L-Glutamate <=> ADP + Orthophosphate + THF-polyglutamate(n+1) (R04241, EC 6.3.2.17). Catalysed by folylpolyglutamate synthase: FPGS.
THF-polyglutamate => Tetrahydrofolate. THF-polyglutamate + (n-1) H2O <=> Tetrahydrofolate + (n-1) L-Glutamate (R04242, EC 3.4.19.9). Catalysed by gamma-glutamyl hydrolase: GGH (123859031).

This pathway is Biosynthesis of cofactors - Mirounga angustirostris (Northern elephant seal).
KEGG pathway mano01240
Class: Pathway map

[Modules complete in this genome]
Ascorbate biosynthesis, animals, glucose-1P => ascorbate (M00129)
Adenine ribonucleotide biosynthesis, IMP => ADP,ATP (M00049)
Pyrimidine ribonucleotide biosynthesis, UMP => UDP/UTP,CDP/CTP (M00052)
Glutathione biosynthesis, glutamate => glutathione (M00118)
Heme biosynthesis, animals and fungi, glycine => heme (M00868)
Tetrahydrobiopterin biosynthesis, GTP => BH4 (M00842)
Lipoic acid biosynthesis, eukaryotes, octanoyl-ACP => dihydrolipoyl-H (M00882)
Lipoic acid biosynthesis, animals and bacteria, octanoyl-ACP => dihydrolipoyl-H => dihydrolipoyl-E2 (M00883)
NAD biosynthesis, tryptophan => quinolinate => NAD (M00912)
